Sulfur metabolism - Bacillus sp. NSP9.1
KEGG pathway banp00920
Organism: Bacillus sp. NSP9.1 (Prokaryotes > Bacteria > Bacilli > Bacillus)
Genes are placed on KEGG's reference pathway by orthology. The organism may not use every step.
Only part of this genome's gene assignments is listed here.
Class: Metabolism > Energy metabolism

Cysteine biosynthesis, serine => cysteine (module M00021, complete in this genome)
Step 1: L-Serine => O-Acetyl-L-serine. L-Serine + Acetyl-CoA <=> O-Acetyl-L-serine + CoA (R00586, EC 2.3.1.30). Catalysed by serine O-acetyltransferase: cysE (M654_023315).
Step 2: O-Acetyl-L-serine + Hydrogen sulfide => L-Cysteine. O-Acetyl-L-serine + Hydrogen sulfide <=> L-Cysteine + Acetate (R00897, EC 2.5.1.47). Catalysed by cysteine synthase: cysK (M654_000050), cysK (M654_018245).

Further reactions
* Adenylyl sulfate => 3'-Phosphoadenylyl sulfate. ATP + Adenylyl sulfate <=> ADP + 3'-Phosphoadenylyl sulfate (R00509, EC 2.7.1.25). Catalysed by adenylylsulfate kinase: cysC (M654_010745).
* Sulfite <=> Hydrogen sulfide. Hydrogen sulfide + 3 NADP+ + 3 H2O <=> Sulfite + 3 NADPH + 3 H+ (R00858, EC 1.8.1.2). Catalysed by sulfite reductase (NADPH) hemoprotein beta-component: cysI (M654_008885).

Modules complete in this genome
* Cysteine biosynthesis, serine => cysteine (M00021)
